47886.11 (emmamglass/ProbioticsAndWomensHealth): Glycolysis / Gluconeogenesis
Organism: Pseudomonas luteola
27 reactions and 59 genes.
The model file names no subsystems; reactions are grouped by the subsystem or pathway that their identifiers have in BiGG, VMH, KEGG or MetaCyc, so a group may be only a fragment of its pathway.
Identifiers like plul:FOB45_26545 are KEGG genes, often of other species, which seem to stand in for this genome's matching genes.

1. 3-PGK (rxn38257_c), EC 2.7.2.3
   3-Phosphoglycerate + ATP ⇌ 1,3-Bisphospho-D-glycerate + ADP  (cytosol)
   Genes: plul:FOB45_26545

2. 3-phosphoglyceraldehyde dehydrogenase (rxn38113_c), EC 1.2.1.12, 1.2.1.59
   Glyceraldehyde3-phosphate + NAD + Phosphate ⇌ NADH + H+ + 1,3-Bisphospho-D-glycerate  (cytosol)
   Genes: plul:FOB45_14710 or plul:FOB45_18465

3. Enzyme N6-(Dihydrolipoyl)Lysine:Nad+ Oxidoreductase; Dihydrolipoyl Dehydrogenase (rxn31329_c), EC 1.8.1.4
   Dihydrolipoamide-E + NAD ⇌ Enzyme N6-(lipoyl)lysine + NADH + H+  (cytosol)
   Genes: plul:FOB45_17955 or hgi:ABY42_14755

4. Phosphoglucomutase (rxn33867_c), EC 5.4.2.2, 5.4.2.5
   Glucose-1-phosphate ⇌ D-glucose-6-phosphate  (cytosol)
   Genes: plul:FOB45_24710 or salx:SALLE_v1c03860

5. Glucose-6-Phosphate Isomerase (rxn34220_c), EC 5.1.3.15, 5.3.1.9
   D-glucose-6-phosphate ⇌ beta-D-Glucose 6-phosphate  (cytosol)
   Genes: plul:FOB45_08725 or psuw:WQ53_08320 or splb:SFPGR_17730 or plul:FOB45_22885 or vei:Veis_4222 or plul:FOB45_24125 or srh:BAY15_0072

6. Glucose-6-Phosphate Isomerase (rxn33486_c), EC 5.3.1.9
   beta-D-Glucose 6-phosphate ⇌ D-fructose-6-phosphate  (cytosol)
   Genes: plul:FOB45_08725 or plul:FOB45_22885 or vei:Veis_4222

7. Glucokinase (rxn33404_c), EC 2.7.1.1, 2.7.1.2
   ATP + beta-D-Glucose ⇌ ADP + H+ + beta-D-Glucose 6-phosphate  (cytosol)
   Genes: aori:SD37_15525 or upi:EJG51_007175 or plw:D5F53_09795 or mtim:DIR46_18455 or pve:UC34_05890 or plul:FOB45_14720 or upv:EJN92_03410

8. ALCOHOL-DEHYDROG-RXN (rxn38034_c), EC 1.1.1.1, 1.1.1.71
   Ethanol + NAD ⇌ NADH + H+ + Acetaldehyde  (cytosol)
   Genes: bal:BACI_c34570 or scu:SCE1572_03395 or plul:FOB45_08430 or ncl:C5F47_08205 or reh:H16_B1699 or plul:FOB45_19980 or paej:H70737_30070 or azm:DM194_14305 or bxe:Bxe_C1266 or pact:CA264_20025

9. Aldehyde Dehydrogenase, Putative (Aldh) (rxn31362_c), EC 1.2.1.3, 1.2.1.5
   H2O + NAD + Acetaldehyde ⇌ NADH + Acetate + 2 H+  (cytosol)
   Genes: plul:FOB45_07640 or sld:T261_0279 or plul:FOB45_26515

10. Acetyl-Coa Synthetase (rxn30338_c), EC 6.2.1.1
   ATP + CoA + Acetate → PPi + AMP + Acetyl-CoA + H+  (cytosol)
   Genes: pcon:B0A89_14370 or tth:TT_C0885 or plul:FOB45_22890 or plul:FOB45_15805 or plul:FOB45_18630

11. DIHYDLIPACETRANS-RXN (rxn38077_c), EC 2.3.1.12
   Acetyl-CoA + Dihydrolipoamide ⇌ S-Acetyldihydrolipoamide + CoA  (cytosol)
   Genes: plul:FOB45_21750 or put:PT7_3152

12. 2-(alpha-Hydroxyethyl)thiamine diphosphate:lipoamide (rxn34254_c), EC 1.2.4.1
   Lipoamide + 2-Hydroxyethyl-ThPP ⇌ TPP + S-Acetyldihydrolipoamide  (cytosol)
   Genes: plul:FOB45_21745

13. pyruvate dehydrogenase E1 component alpha subunit (rxn31361_c), EC 1.2.4.1, 2.2.1.6, 4.1.1.1
   Pyruvate + TPP + H+ → CO2 + 2-Hydroxyethyl-ThPP  (cytosol)
   Genes: plul:FOB45_13155 or plul:FOB45_22765 or plul:FOB45_21745 or plul:FOB45_22770 or rub:GBA63_11955

14. Aldehyde Dehydrogenase, Putative / Antiquitin, Putative (rxn31363_c), EC 1.2.1.3, 1.2.1.4, 1.2.1.5
   H2O + NADP + Acetaldehyde ⇌ NADPH + Acetate + 2 H+  (cytosol)
   Genes: plul:FOB45_08425

15. 2-Phospho-D-glycerate 2,3-phosphomutase (rxn35234_c), EC 5.4.2.1, 5.4.2.11, 5.4.2.12
   3-Phosphoglycerate ⇌ 2-Phospho-D-glycerate  (cytosol)
   Genes: fpn:ABE65_015270 or plul:FOB45_26340

16. 14-3-2-protein (rxn37953_c), EC 4.2.1.11
   2-Phospho-D-glycerate ⇌ H2O + Phosphoenolpyruvate  (cytosol)
   Genes: plul:FOB45_20005

17. ATP:pyruvate 2-O-phosphotransferase (rxn35242_c), EC 2.7.1.40
   ADP + Phosphoenolpyruvate + H+ ⇌ ATP + Pyruvate  (cytosol)
   Genes: plul:FOB45_08410 or plul:FOB45_10660

18. ATP:oxaloacetate carboxy-lyase (transphosphorylating) (rxn35519_c), EC 4.1.1.49
   ATP + Oxaloacetate ⇌ ADP + CO2 + Phosphoenolpyruvate  (cytosol)
   Genes: plul:FOB45_23330

19. Protein-N(pai)-phosphohistidine:sugar N(pai)-phosphotransferase (rxn15363_c), EC 2.7.1.69
   Protein N-pros-phosphohistidine + ALPHA-D-GLUCOSE ⇌ Protein histidine + 6-O-phosphonato-alpha-D-glucopyranose  (cytosol)
   Genes: keb:GXN75_15755

20. Protein-N(pai)-phosphohistidine:sugar N(pai)-phosphotransferase (rxn06678_c), EC 2.7.1.69
   Salicin + Protein N-pros-phosphohistidine ⇌ Salicin-6P + Protein histidine  (cytosol)
   Genes: keb:GXN75_15755

21. Protein-N(pai)-phosphohistidine:sugar N(pai)-phosphotransferase (rxn06860_c), EC 2.7.1.69
   Ursin + Protein N-pros-phosphohistidine ⇌ Arbutin-6P + Protein histidine  (cytosol)
   Genes: keb:GXN75_15755

22. RXN-6182 (rxn38399_c), EC 5.3.1.9
   6-O-phosphonato-alpha-D-glucopyranose ⇌ 6-O-phosphonato-beta-D-fructofuranose  (cytosol)
   Genes: plul:FOB45_08725 or plul:FOB45_22885 or vei:Veis_4222

23. D-fructose 1,6-diphosphatase (rxn30665_c), EC 3.1.3.11
   1,6-di-O-phosphonato-beta-D-fructofuranose + H2O ⇌ Phosphate + 6-O-phosphonato-beta-D-fructofuranose  (cytosol)
   Genes: plul:FOB45_09255

24. ATP:alpha-D-glucose 6-phosphotransferase (rxn38359_c), EC 2.7.1.1, 2.7.1.2
   ATP + ALPHA-D-GLUCOSE ⇌ ADP + H+ + 6-O-phosphonato-alpha-D-glucopyranose  (cytosol)
   Genes: aori:SD37_15525 or upi:EJG51_007175 or plw:D5F53_09795 or mtim:DIR46_18455 or pve:UC34_05890 or plul:FOB45_14720 or upv:EJN92_03410

25. Aldose 1-epimerase (rxn34185_c), EC 5.1.3.3
   D-Glucose ⇌ beta-D-Glucose  (cytosol)
   Genes: plul:FOB45_18100

26. 1,6-Diphosphofructose aldolase (rxn38097_c), EC 4.1.2.13
   1,6-di-O-phosphonato-beta-D-fructofuranose ⇌ Glycerone-phosphate + Glyceraldehyde3-phosphate  (cytosol)
   Genes: plul:FOB45_26555

27. Triosephosphate Isomerase (rxn33035_c), EC 5.3.1.1
   Glyceraldehyde3-phosphate ⇌ Glycerone-phosphate  (cytosol)
   Genes: acia:SE86_07320 or plul:FOB45_22980